AGORA2 Klebsiella pneumoniae UHKPC24: Drug metabolism
Organism: Klebsiella pneumoniae UHKPC24
12 reactions and 4 genes.
Reactions are grouped by the subsystem they have in other AGORA2 strains.

1. 5-aminosalicylic acid acetylation (AC5ASAc)
   5-Aminosalicylic Acid (Mesalamine) + Acetyl-CoA → N-Acetyl-5-Aminosalicylic Acid + CoA  (cytoplasm)
   Genes: 1284815.3.3541_48.peg

2. Glycerone Phosphate Phosphohydrolase (Fostamatinib), periplasmatic (ALKP_R788epp)
   O2 [periplasm] + R788 (Fostamatinib) [periplasm] → CO2 [periplasm] + H+ [cytoplasm] + phosphate [cytoplasm] + R406 [periplasm]

3. Chloramphenicol Microbiota nitroreduction, periplasmatic (CAP_NRepp)
   Chloramphenicol [periplasm] + H+ [cytoplasm] + NADPH [cytoplasm] ⇌ H2O [cytoplasm] + NADP+ [cytoplasm] + Nitrosochloramphenicol [periplasm]

4. Clonazepam Microbiota nitroreduction, periplasmatic (CZP_NRepp)
   Clonazepam [periplasm] + 3 H+ [cytoplasm] + 3 NADPH [cytoplasm] ⇌ 7-Aminoclonazepam [periplasm] + 2 H2O [cytoplasm] + 3 NADP+ [cytoplasm]

5. Cytosine Deaminase (5-Fluorocytosine) (FCSND)
   5-Fluorocytosine + H2O + H+ → 5-Fluorouracil + Ammonium  (cytoplasm)
   Genes: 1284815.3.3158.peg or 1284815.3.4658.peg or 1284815.3.537.peg

6. H+/K+ Gastric/Non-Gastric P-ATPase And ABC ATPase, periplasmatic (HKtpp), EC 3.6.3.10, 3.6.3.12
   ATP [cytoplasm] + H2O [cytoplasm] + potassium [periplasm] → ADP [cytoplasm] + H+ [periplasm] + potassium [cytoplasm] + phosphate [cytoplasm]

7. 5-aminosalicylic acid acetylation (ISNZDAc)
   Acetyl-CoA + Isoniazid ⇌ N-Acetylisoniazid + CoA  (cytoplasm)
   Genes: 1284815.3.3541_48.peg

8. Beta-2-1 fructan degradation, extracellular, periplasmatic (KESTOASEepp)
   2 H2O + Kestose (2 fru, 1 glc inulin-type fructo-oligosaccharide) → 2 D-Fructose + D-glucose  (periplasm)

9. Beta-2-1 fructan degradation, extracellular, periplasmatic (KESTOPTASEepp)
   4 H2O + Kestopentaose (4 fru, 1 glc inulin-type fructo-oligosaccharide) → 4 D-Fructose + D-glucose  (periplasm)

10. Beta-2-1 fructan degradation, extracellular, periplasmatic (KESTOTTRASEepp)
   3 H2O + Kestotetraose (3 fru, 1 glc inulin-type fructo-oligosaccharide) → 3 D-Fructose + D-glucose  (periplasm)

11. Nitrazepam Microbiota nitroreduction, periplasmatic (NZP_NRepp)
   3 H+ [periplasm] + 3 NADPH [cytoplasm] + Nitrazepam, Benzalin, Neozepam [periplasm] ⇌ 7-Amino Nitrozepam [periplasm] + 2 H2O [periplasm] + 3 NADP+ [cytoplasm]

12. NAD(P) transhydrogenase, periplasmatic (THD2pp), EC 1.6.1.1
   2 H+ [periplasm] + NADH [cytoplasm] + NADP+ [cytoplasm] → 2 H+ [cytoplasm] + NAD+ [cytoplasm] + NADPH [cytoplasm]

Genes: 1284815.3.3541_48.peg, 1284815.3.3158.peg, 1284815.3.4658.peg, 1284815.3.537.peg